AGORA2 Streptococcus pneumoniae TCH8431 19A, a genome-scale metabolic model of Streptococcus pneumoniae TCH8431 19A: subsystems with one or two reactions

- 2-Hydroxymuconate ⇌ 4-Oxalocrotonate in the cytosol. 4-oxalocrotonate tautomerase (EC 5.3.2.6), encoded by HMPREF0837_RS06990.
Subsystem: Benzoate degradation

- acyl carrier protein + Acetyl-CoA ⇌ Acetyl-ACP + Coenzyme A in the cytosol. Acetyl Coenzyme A Acp Transacylase (EC 2.3.1.38), encoded by HMPREF0837_RS03480 and HMPREF0837_RS03455.
- acyl carrier protein + Malonyl-CoA ⇌ Coenzyme A + Malonyl-[acyl-carrier protein] in the cytosol. Malonyl Coenzyme A-Acp Transacylase (EC 2.3.1.85), encoded by HMPREF0837_RS03470.
Subsystem: Fatty acid oxidation

- L-ascorbate-6-phosphate + Water → 3-keto-L-gulonate-6-phosphate + proton in the cytosol. L-ascorbate 6-phosphate lactonase (EC 3.1.1.-), encoded by HMPREF0837_RS00155.
Subsystem: Ascorbate and aldarate metabolism

- L-aspartate + proton → beta-alanine + Carbon dioxide in the cytosol. Aspartate 1-Decarboxylase (EC 4.1.1.11, 4.1.1.15), no gene assigned.
Subsystem: Beta-alanine metabolism

- Holocarboxylase (biotin covalent bound to Lys residue of apoC) + ATP + Bicarbonate → ADP + Carboxybiotin-carboxyl-carrier protein + proton + hydrogenphosphate in the cytosol. biotin-carboxyl-carrier-protein:carbon-dioxide ligase (ADP-forming), encoded by HMPREF0837_RS03485 and unknown gene and HMPREF0837_RS10210 and HMPREF0837_RS03495.
Subsystem: Biotin metabolism

- 2-Demethylmenaquinol 8 + Fumarate → 2-Demethylmenaquinone 8 + Succinate in the cytosol. fumarate reductase (EC 1.3.99.1), no gene assigned.
Subsystem: Citric acid cycle

- dTTP + D-Glucose 1-phosphate + proton → dTDP-glucose(2-) + Diphosphate in the cytosol. Glucose-1-Phosphate Thymidylyltransferase (EC 2.7.7.24), encoded by HMPREF0837_RS03210.
- dTDP-glucose(2-) → dTDP-4-dehydro-6-deoxy-alpha-D-glucose(2-) + Water in the cytosol. DTDPglucose 4, 6-Dehydratase (EC 4.2.1.46), encoded by HMPREF0837_RS03220.
Subsystem: Nucleotide sugar metabolism

- hydrogenphosphate + Sucrose ⇌ D-Fructose + D-Glucose 1-phosphate in the cytosol. Glucosyltransferase IV, reversible (EC 2.4.1.-), encoded by HMPREF0837_RS10175.
- dTDP-4-dehydro-6-deoxy-L-mannose(2-) + proton + Nicotinamide adenine dinucleotide phosphate - reduced ⇌ dTDP-L-rhamnose + Nicotinamide adenine dinucleotide phosphate in the cytosol. dTDP-4-dehydrorhamnose reductase, reversible (EC 1.1.1.133), encoded by HMPREF0837_RS03225.
Subsystem: Lipopolysaccharide biosynthesis

- L-Glutamyl-tRNA(Glu) + proton + Nicotinamide adenine dinucleotide phosphate - reduced → L-Glutamate 1-semialdehyde + Nicotinamide adenine dinucleotide phosphate + tRNA (Glu) in the cytosol. glutamyl-tRNA reductase (EC 1.2.1.70), no gene assigned.
- ATP + L-glutamate + tRNA (Glu) → AMP + L-Glutamyl-tRNA(Glu) + Diphosphate in the cytosol. Glutamyl-tRNA synthetase (EC 6.1.1.17), encoded by HMPREF0837_RS00420.
Subsystem: tRNA Charging

- Carbon dioxide + Water ⇌ proton + Bicarbonate in the cytosol. Carboxylic Acid Dissociation (EC 4.2.1.1), encoded by HMPREF0837_RS01595.
Subsystem: Miscellaneous

- Water + Isochorismate → 2,3-Dihydro-2,3-dihydroxybenzoate + Pyruvate in the cytosol. isochorismatase (EC 3.3.2.1), encoded by HMPREF0837_RS09520.
Subsystem: Biosynthesis of siderophore group nonribosomal peptides

- 2-phosphonatoglycolate(3-) + Water → glycolate + hydrogenphosphate in the cytosol. Phosphoglycolate Phosphatase (EC 3.1.3.18), encoded by HMPREF0837_RS01975.
Subsystem: Glyoxylate and dicarboxylate metabolism

- Water + Diphosphate → proton + 2 hydrogenphosphate in the cytosol. Inorganic Diphosphatase (EC 3.6.1.1), encoded by HMPREF0837_RS08460.
Subsystem: Oxidative phosphorylation

- ATP + Lipoate ⇌ lipoyl-AMP(1-) + Diphosphate in the cytosol. RE1944 (EC 2.3.1.65), encoded by HMPREF0837_RS06410.
Subsystem: Lipoate metabolism

- 2 proton + 2 superoxide → Hydrogen peroxide + O2 in the cytosol. Superoxide Dismutase (EC 1.15.1.1), encoded by HMPREF0837_RS05040.
- Hydrogen peroxide + Reduced thioredoxin → 2 Water + Oxidized thioredoxin in the cytosol. hydrogen peroxide reductase (thioredoxin) (EC 1.11.1.7), encoded by HMPREF0837_RS09580.
Subsystem: ROS detoxification

- Water + Peptide-L-methionine + Oxidized thioredoxin ⇌ Peptide-L-methionine (R)-S-oxide + Reduced thioredoxin in the cytosol. Peptide-methionine thioredoxin-disulfide S-oxidoreductase, encoded by HMPREF0837_RS05705 or HMPREF0837_RS04575.
Subsystem: Others

- proton + Nicotinamide adenine dinucleotide phosphate - reduced + Oxidized thioredoxin ⇌ Nicotinamide adenine dinucleotide phosphate + Reduced thioredoxin in the cytosol. Thioredoxin reductase (EC 1.8.1.9), encoded by HMPREF0837_RS05230 or HMPREF0837_RS08620.
Subsystem: Sulfur metabolism

- ATP + D-glycerate → 3-Phospho-D-glycerate + ADP + proton in the cytosol. ATP:(R)-Glycerate 3-Phosphotransferase Ec:2.7.1.31, encoded by HMPREF0837_RS04120 or HMPREF0837_RS02420 or HMPREF0837_RS06480.
Subsystem: Unassigned